Cardiolipin Biosynthesis CL(20:2(11Z,14Z)/20:2(11Z,14Z)/20:5(5Z,8Z,11Z,14Z,17Z)/22:6(4Z,7Z,10Z,13Z,16Z,19Z)) (SMP0246758)

Organism: Homo sapiens
Category: Metabolite Pathway / Metabolic

Reactions among these elements
1. Dihydroxyacetone phosphate + NADH => Glycerol 3-phosphate + NAD; catalysed by Glycerol-3-phosphate dehydrogenase [NAD(+)], cytoplasmic (GPD1)
2. Eicosadienoyl-CoA + Glycerol 3-phosphate => Coenzyme A + LysoPA(20:2(11Z,14Z)/0:0); catalysed by Glycerol-3-phosphate acyltransferase (GPAM)
3. LysoPA(20:2(11Z,14Z)/0:0) + Eicosadienoyl-CoA => Coenzyme A + PA(20:2(11Z,14Z)/20:2(11Z,14Z)); catalysed by 1-Acyl-sn-glycerol-3-phosphate acyltransferase epsilon

Proteins
Glycerol-3-phosphate dehydrogenase [NAD(+)], cytoplasmic (GPD1, P21695); 1-Acyl-sn-glycerol-3-phosphate acyltransferase epsilon (AGPAT5, Q9NUQ2); Phosphatidate cytidylyltransferase 2 (CDS2, O95674); CDP-diacylglycerol--glycerol-3-phosphate 3-phosphatidyltransferase, mitochondrial (PGS1, Q32NB8); Phosphatidylglycerophosphatase and protein-tyrosine phosphatase 1 (PTPMT1, Q8WUK0); Cardiolipin synthase (CRLS1, Q9UJA2); Glycerol-3-phosphate acyltransferase

Genes in the diagram
GPAM

Metabolites
Coenzyme A; Cytidine monophosphate; Cytidine triphosphate; Dihydroxyacetone phosphate; Eicosadienoyl-CoA; Glycerol 3-phosphate; Hydrogen Ion; LysoPA(20:2(11Z,14Z)/0:0); NAD; NADH; PA(20:2(11Z,14Z)/20:2(11Z,14Z)); PG(16:0/16:0); Phosphate; Pyrophosphate; Water

Description
Cardiolipin (CL) is an important component of the inner mitochondrial membrane where it constitutes about 20% of the total lipid composition. It is essential for the optimal function of numerous enzymes that are involved in mitochondrial energy metabolism (Wikipedia). Cardiolipin biosynthesis occurs mainly in the mitochondria, but there also exists an alternative synthesis route for CDP-diacylglycerol that takes place in the endoplasmic reticulum. This second route may supplement this pathway. All membrane-localized enzymes are coloured dark green in the image. First, dihydroxyacetone phosphate (or glycerone phosphate) from glycolysis is used by the cytosolic enzyme glycerol-3-phosphate dehydrogenase [NAD(+)] to synthesize sn-glycerol 3-phosphate. Second, the mitochondrial outer membrane enzyme glycerol-3-phosphate acyltransferase esterifies an acyl-group to the sn-1 position of sn-glycerol 3-phosphate to form 1-acyl-sn-glycerol 3-phosphate (lysophosphatidic acid or LPA). Third, the enzyme 1-acyl-sn-glycerol-3-phosphate acyltransferase converts LPA into phosphatidic acid (PA or 1,2-diacyl-sn-glycerol 3-phosphate) by esterifying an acyl-group to the sn-2 position of the glycerol backbone. PA is then transferred to the inner mitochondrial membrane to continue cardiolipin synthesis. Fourth, magnesium-dependent phosphatidate cytidylyltransferase catalyzes the conversion of PA into CDP-diacylglycerol. Fifth, CDP-diacylglycerol--glycerol-3-phosphate 3-phosphatidyltransferase synthesizes phosphatidylglycerophosphate (PGP). Sixth, phosphatidylglycerophosphatase and protein-tyrosine phosphatase dephosphorylates PGP to form phosphatidylglycerol (PG). Last, cardiolipin synthase catalyzes the synthesis of cardiolipin by transferring a phosphatidyl group from a second CDP-diacylglycerol to PG. It requires a divalent metal cation cofactor.

References
PMID 16678169, PMID 21173190, PMID 22409430, PMID 18238778, PMID 16460752, PMID 24549054, PMID 7772607, PMID 14702039, PMID 17974005